Aminosugar metabolism in Enterococcus faecium UAA431
Subsystem of AGORA2 Enterococcus faecium UAA431, a genome-scale metabolic model of Enterococcus faecium UAA431, version 2.01. It holds 12 reactions and 12 genes.

1. N-Acetylglucosamine Kinase (ACGAMK), EC 2.7.1.59
   N-acetyl-D-glucosamine + ATP => N-acetyl-D-glucosamine 6-phosphate(2-) + ADP + H+  (cytosol)
   Rhea 17420; KEGG R01201; MetaNetX MNXR95249

2. N-Acetylglucosamine-6-Phosphate Deacetylase (AGDC), EC 3.5.1.25
   N-acetyl-D-glucosamine 6-phosphate(2-) + H2O => Acetate + D-Glucosamine 6-phosphate  (cytosol)
   Genes: UIY_RS09210
   Rhea 22939; KEGG R02059; MetaNetX MNXR95528

3. Glucosamine-6-Phosphate Deaminase (G6PDA), EC 3.5.99.6
   D-Glucosamine 6-phosphate + H2O => D-Fructose 6-phosphate + Ammonium  (cytosol)
   Genes: UIY_RS13585
   Rhea 12175; KEGG R00765; MetaNetX MNXR99905

4. Glutamine-Fructose-6-Phosphate Transaminase (GF6PTA), EC 2.6.1.16
   D-Fructose 6-phosphate + L-glutamine => D-Glucosamine 6-phosphate + L-glutamate  (cytosol)
   Genes: 1158639.3.2057.peg
   MetaNetX MNXR100107

5. N-acetylmannosamine 6-phosphate epimerase (AMANAPEr), EC 5.1.3.9
   N-acetyl-D-mannosamine 6-phosphate(2-) <=> N-acetyl-D-glucosamine 6-phosphate(2-)  (cytosol)
   Genes: UIY_RS07865
   MetaNetX MNXR81674

6. UDP-N-Acetylglucosamine Diphosphorylase (UAGDP), EC 2.7.7.23
   N-Acetyl-D-glucosamine 1-phosphate + H+ + UTP => Diphosphate + UDP-N-acetyl-alpha-D-glucosamine(2-)  (cytosol)
   Genes: 1158639.3.2513_5_4.peg
   MetaNetX MNXR105033

7. UDP-N-acetylglucosamine 2-epimerase (UAG2E), EC 5.1.3.14
   UDP-N-acetyl-alpha-D-glucosamine(2-) <=> UDP-N-acetyl-D-mannosamine  (cytosol)
   Genes: UIY_RS10240
   MetaNetX MNXR55976

8. beta-1,4-N-acetylmannosaminyltransferase (UACMAMAT), EC 2.4.1.187
   UDP-N-acetyl-D-mannosamine + Undecaprenyl diphospho N-acetyl-glucosamine <=> N-Acetyl-beta-D-mannosaminyl-1,4-N-acetyl-D- glucosaminyldiphosphoundecaprenol + H+ + UDP  (cytosol)
   MetaNetX MNXR71097

9. UDP-N-acetyl-D-glucosamine 2-epimerase (Hydrolysis) (UAG2EMA), EC 3.2.1.183, 5.1.3.14, 5.1.3.7
   H2O + UDP-N-acetyl-alpha-D-glucosamine(2-) <=> N-acetyl-D-mannosamine + H+ + UDP  (cytosol)
   Genes: UIY_RS10240
   KEGG R00414; MetaNetX MNXR105025

10. N-Acetyl-D-Mannosamine Kinase (AMANK), EC 2.7.1.60
   N-acetyl-D-mannosamine + ATP => N-acetyl-D-mannosamine 6-phosphate(2-) + ADP + H+  (cytosol)
   Genes: UIY_RS10620
   Rhea 25256; KEGG R02705; MetaNetX MNXR95805

11. UDP-N-Acetylglucosamine 4-Epimerase (UAG4E), EC 5.1.3.7
   UDP-N-acetyl-alpha-D-glucosamine(2-) <=> UDP-N-acetyl-D-galactosamine(2-)  (cytosol)
   Genes: UIY_RS16090 or UIY_RS14655 or UIY_RS10260
   MetaNetX MNXR55978

12. UDP-N-acetylglucosamine 1-carboxyvinyltransferase (EC 2.5.1.7) (UAGCVT_r)
   Phosphoenolpyruvate + UDP-N-acetyl-alpha-D-glucosamine(2-) <=> phosphate + UDP-N-acetyl-3-O-(1-carboxyvinyl)-D-glucosamine  (cytosol)
   Genes: UIY_RS16730 or UIY_RS10640
   MetaNetX MNXR55980

Genes: UIY_RS09210, UIY_RS07865, UIY_RS10620, UIY_RS13585, 1158639.3.2057.peg, UIY_RS10240, UIY_RS16090, UIY_RS14655, UIY_RS10260, UIY_RS16730, UIY_RS10640, 1158639.3.2513_5_4.peg